Dicarboxylic acid biosynthesis (C16DCA) in Yarrowia lipolytica
Subsystem of Genome-scale model of Yarrowia lipolytica W29 (yhong075-sketch/iyali26_gem), a genome-scale metabolic model of Yarrowia lipolytica. It holds 3 reactions and 7 genes.

1. Aldehyde dehydrogenase (hydroxy-hexadecanoate)
   H2O + NAD + omega-oxo-hexadecanoate → H+_p+1 + NADH + Hexadecanedioate  (cytoplasm)
   Genes: YALI1_B02194g and YALI1_E18480g and COBRAProtein947 and YALI1_F31215g
   MetaNetX MNXR157416

2. Hexadecanoate hydroxylase, EC 1.6.2.4
   H+_p+1 + NADPH + oxygen + palmitate → H2O + NADP(+)_C21H28N7O17P3 + omega-hydroxy-hexadecanoate  (cytoplasm)
   Genes: YALI1_F02132g and YALI1_D05474g

3. Fatty alcohol oxidase (hexadecanoate), EC 1.1.3.13
   oxygen + omega-hydroxy-hexadecanoate → hydrogen peroxide + omega-oxo-hexadecanoate  (cytoplasm)
   Genes: YALI1_B18572g
   MetaNetX MNXR175276

Genes: YALI1_B02194g, YALI1_E18480g, COBRAProtein947, YALI1_F31215g, YALI1_F02132g, YALI1_D05474g, YALI1_B18572g